Cardiolipin Biosynthesis CL(16:1(9Z)/20:5(5Z,8Z,11Z,14Z,17Z)/20:5(5Z,8Z,11Z,14Z,17Z)/14:0) (SMP0211290)

Organism: Homo sapiens
Category: Metabolite Pathway / Metabolic

Summary:
Cardiolipin (CL) is an important component of the inner mitochondrial membrane where it constitutes about 20% of the total lipid composition. It is essential for the optimal function of numerous enzymes that are involved in mitochondrial energy metabolism (Wikipedia). Cardiolipin biosynthesis occurs mainly in the mitochondria, but there also exists an alternative synthesis route for CDP-diacylglycerol that takes place in the endoplasmic reticulum. This second route may supplement this pathway. All membrane-localized enzymes are coloured dark green in the image. First, dihydroxyacetone phosphate (or glycerone phosphate) from glycolysis is used by the cytosolic enzyme glycerol-3-phosphate dehydrogenase [NAD(+)] to synthesize sn-glycerol 3-phosphate. Second, the mitochondrial outer membrane enzyme glycerol-3-phosphate acyltransferase esterifies an acyl-group to the sn-1 position of sn-glycerol 3-phosphate to form 1-acyl-sn-glycerol 3-phosphate (lysophosphatidic acid or LPA). Third, the enzyme 1-acyl-sn-glycerol-3-phosphate acyltransferase converts LPA into phosphatidic acid (PA or 1,2-diacyl-sn-glycerol 3-phosphate) by esterifying an acyl-group to the sn-2 position of the glycerol backbone. PA is then transferred to the inner mitochondrial membrane to continue cardiolipin synthesis. Fourth, magnesium-dependent phosphatidate cytidylyltransferase catalyzes the conversion of PA into CDP-diacylglycerol. Fifth, CDP-diacylglycerol--glycerol-3-phosphate 3-phosphatidyltransferase synthesizes phosphatidylglycerophosphate (PGP). Sixth, phosphatidylglycerophosphatase and protein-tyrosine phosphatase dephosphorylates PGP to form phosphatidylglycerol (PG). Last, cardiolipin synthase catalyzes the synthesis of cardiolipin by transferring a phosphatidyl group from a second CDP-diacylglycerol to PG. It requires a divalent metal cation cofactor.

Reactions among these elements:
1. Dihydroxyacetone phosphate + NADH => Glycerol 3-phosphate + NAD; catalysed by Glycerol-3-phosphate dehydrogenase [NAD(+)], cytoplasmic (GPD1)
2. CDP-DG(16:1(9Z)/20:5(5Z,8Z,11Z,14Z,17Z)) + Glycerol 3-phosphate => PGP(16:1(9Z)/20:5(5Z,8Z,11Z,14Z,17Z)) + Cytidine monophosphate; catalysed by CDP-diacylglycerol--glycerol-3-phosphate 3-phosphatidyltransferase, mitochondrial
3. LysoPA(16:1(9Z)/0:0) + Eicosapentaenoyl-CoA => Coenzyme A + PA(16:1(9Z)/20:5(5Z,8Z,11Z,14Z,17Z)); catalysed by 1-Acyl-sn-glycerol-3-phosphate acyltransferase epsilon

Proteins:
Glycerol-3-phosphate dehydrogenase [NAD(+)], cytoplasmic (GPD1, P21695); 1-Acyl-sn-glycerol-3-phosphate acyltransferase epsilon (AGPAT5, Q9NUQ2); Phosphatidate cytidylyltransferase 2 (CDS2, O95674); CDP-diacylglycerol--glycerol-3-phosphate 3-phosphatidyltransferase, mitochondrial (PGS1, Q32NB8); Phosphatidylglycerophosphatase and protein-tyrosine phosphatase 1 (PTPMT1, Q8WUK0); Cardiolipin synthase (CRLS1, Q9UJA2); Glycerol-3-phosphate acyltransferase

Genes in the diagram:
GPAM

Metabolites:
CDP-DG(16:1(9Z)/20:5(5Z,8Z,11Z,14Z,17Z)); Coenzyme A; Cytidine monophosphate; Cytidine triphosphate; Dihydroxyacetone phosphate; Eicosapentaenoyl-CoA; Glycerol 3-phosphate; Hydrogen Ion; LysoPA(16:1(9Z)/0:0); NAD; NADH; PA(16:1(9Z)/20:5(5Z,8Z,11Z,14Z,17Z)); PG(16:0/16:0); PGP(16:1(9Z)/20:5(5Z,8Z,11Z,14Z,17Z)); Phosphate; Pyrophosphate; Water

References:
PMID 16678169, PMID 21173190, PMID 22409430, PMID 18238778, PMID 16460752, PMID 24549054, PMID 7772607, PMID 14702039, PMID 17974005